Biosynthesis of cofactors - Caldimonas thermodepolymerans (part 2 of 2)
KEGG pathway sthm01240
Organism: Caldimonas thermodepolymerans (Prokaryotes > Bacteria > Betaproteobacteria > Caldimonas)
Projected from a reference pathway through KEGG orthologs, so not all of it need apply to this organism.

## Ubiquinone biosynthesis, prokaryotes, chorismate (+ polyprenyl-PP) => ubiquinol (module M00117, partly present)
(2) 4-Hydroxybenzoate + all-trans-Polyprenyl diphosphate => 4-Hydroxy-3-polyprenylbenzoate. all-trans-Polyprenyl diphosphate + 4-Hydroxybenzoate <=> 4-Hydroxy-3-polyprenylbenzoate + Diphosphate (R05000, EC 2.5.1.39). Catalysed by 4-hydroxybenzoate polyprenyltransferase: ubiA (IS481_17230).
(3) 4-Hydroxy-3-polyprenylbenzoate => 2-Polyprenylphenol. 2-Polyprenylphenol + CO2 <=> 4-Hydroxy-3-polyprenylbenzoate (R04985, EC 4.1.1.98). Catalysed by 4-hydroxy-3-polyprenylbenzoate decarboxylase: ubiD (IS481_12725); flavin prenyltransferase: IS481_03870.
(4) 2-Polyprenylphenol => 2-Polyprenyl-6-hydroxyphenol. Reaction R08768. No gene is listed for this step.
(5) 2-Polyprenyl-6-hydroxyphenol => 2-Polyprenyl-6-methoxyphenol. 2-Polyprenyl-6-hydroxyphenol + S-Adenosyl-L-methionine <=> 2-Polyprenyl-6-methoxyphenol + S-Adenosyl-L-homocysteine (R08769, EC 2.1.1.222). Catalysed by 2-polyprenyl-6-hydroxyphenyl methylase / 3-demethylubiquinone-9 3-methyltransferase: ubiG (IS481_06320).
(6) 2-Polyprenyl-6-methoxyphenol => 2-Methoxy-6-all-trans-polyprenyl-1,4-benzoquinol. 2-Polyprenyl-6-methoxyphenol + Oxygen <=> 2-Methoxy-6-all-trans-polyprenyl-1,4-benzoquinol + H2O (R12658, EC 1.14.13.-). Catalysed by 2-octaprenyl-6-methoxyphenol hydroxylase: IS481_01925.
(7) 2-Methoxy-6-all-trans-polyprenyl-1,4-benzoquinol => 5-Methoxy-2-methyl-3-(all-trans-polyprenyl)benzene-1,4-diol. S-Adenosyl-L-methionine + 2-Methoxy-6-all-trans-polyprenyl-1,4-benzoquinol <=> S-Adenosyl-L-homocysteine + 5-Methoxy-2-methyl-3-(all-trans-polyprenyl)benzene-1,4-diol (R09737, EC 2.1.1.201). Catalysed by demethylmenaquinone methyltransferase / 2-methoxy-6-polyprenyl-1,4-benzoquinol methylase: ubiE (IS481_04985).
(8) 5-Methoxy-2-methyl-3-(all-trans-polyprenyl)benzene-1,4-diol => 3-Demethylubiquinol. 5-Methoxy-2-methyl-3-(all-trans-polyprenyl)benzene-1,4-diol + Reduced acceptor + Oxygen <=> 3-Demethylubiquinol + Acceptor + H2O (R12067, EC 1.14.99.60). Catalysed by 3-demethoxyubiquinol 3-hydroxylase: coq7 (IS481_15460).
(9) 3-Demethylubiquinol => Ubiquinol. S-Adenosyl-L-methionine + 3-Demethylubiquinol <=> S-Adenosyl-L-homocysteine + Ubiquinol (R12657, EC 2.1.1.64). Catalysed by 2-polyprenyl-6-hydroxyphenyl methylase / 3-demethylubiquinone-9 3-methyltransferase: ubiG.

## De novo pyrimidine biosynthesis, glutamine (+ PRPP) => UMP (module M00051, partly present)
(1) L-Glutamine => Carbamoyl phosphate. 2 ATP + L-Glutamine + HCO3- + H2O <=> 2 ADP + Orthophosphate + L-Glutamate + Carbamoyl phosphate (R00575, EC 6.3.5.5). Catalysed by carbamoyl-phosphate synthase large subunit: carB (IS481_07905); carbamoyl-phosphate synthase small subunit: carA (IS481_07900).
(2) Carbamoyl phosphate => N-Carbamoyl-L-aspartate. Carbamoyl phosphate + L-Aspartate <=> Orthophosphate + N-Carbamoyl-L-aspartate (R01397, EC 2.1.3.2). Catalysed by aspartate carbamoyltransferase catalytic subunit: IS481_14400.
(3) N-Carbamoyl-L-aspartate => (S)-Dihydroorotate. (S)-Dihydroorotate + H2O <=> N-Carbamoyl-L-aspartate (R01993, EC 3.5.2.3). Catalysed by dihydroorotase: pyrC (IS481_14210), IS481_14395.
(4) (S)-Dihydroorotate => Orotate. (S)-Dihydroorotate + Quinone <=> Orotate + Hydroquinone (R01868, EC 1.3.5.2). Catalysed by dihydroorotate dehydrogenase: IS481_07360.
(5) Orotate + 5-Phospho-alpha-D-ribose 1-diphosphate => Orotidine 5'-phosphate. Orotidine 5'-phosphate + Diphosphate <=> Orotate + 5-Phospho-alpha-D-ribose 1-diphosphate (R01870, EC 2.4.2.10). Catalysed by orotate phosphoribosyltransferase: pyrE (IS481_01360).
(6) Orotidine 5'-phosphate => UMP. Orotidine 5'-phosphate <=> UMP + CO2 (R00965, EC 4.1.1.23). Catalysed by orotidine-5'-phosphate decarboxylase: pyrF (IS481_00605).

## NAD biosynthesis, tryptophan => quinolinate => NAD (module M00912, partly present)
(1) L-Tryptophan => L-Formylkynurenine. L-Tryptophan + Oxygen <=> L-Formylkynurenine (R00678, EC 1.13.11.11). Catalysed by tryptophan 2,3-dioxygenase: kynA (IS481_06040).
(2) L-Formylkynurenine => L-Kynurenine. L-Formylkynurenine + H2O <=> Formate + L-Kynurenine (R01959, EC 3.5.1.9). Catalysed by arylformamidase: IS481_00240, IS481_06580; arylformamidase: kynB (IS481_06050).
(3) L-Kynurenine => 3-Hydroxy-L-kynurenine. Reaction R01960. No gene is listed for this step.
(4) 3-Hydroxy-L-kynurenine => 3-Hydroxyanthranilate. 3-Hydroxy-L-kynurenine + H2O <=> 3-Hydroxyanthranilate + L-Alanine (R02668, EC 3.7.1.3). Catalysed by kynureninase: kynU (IS481_06045).
(5) 3-Hydroxyanthranilate => 2-Amino-3-carboxymuconate semialdehyde. Reaction R02665. No gene is listed for this step.
(6) 2-Amino-3-carboxymuconate semialdehyde => Quinolinate. Quinolinate + H2O <=> 2-Amino-3-carboxymuconate semialdehyde (R04293). Non-enzymatic.
(7) Quinolinate => Nicotinate D-ribonucleotide. Reaction R03348 (IS481_09635), as in step 3 of module M00115.
(8) Nicotinate D-ribonucleotide => Deamino-NAD+. Reaction R03005 (nadD), as in step 4 of module M00115.
(9) Deamino-NAD+ => NAD+. Reaction R00257 (IS481_11090), as in step 5 of module M00115.

## Thiamine biosynthesis, prokaryotes, AIR (+ DXP/glycine) => TMP/TPP (module M00895, partly present)
(1) Sulfur-carrier protein => Adenylyl-[sulfur-carrier protein]. Reaction R07459. No gene is listed for this step.
(2) Adenylyl-[sulfur-carrier protein] => Thiocarboxy-[sulfur-carrier protein]. Reaction R07461. No gene is listed for this step.
(3) New starting compound: Glycine => Iminoglycine. Glycine + Oxygen <=> Iminoglycine + Hydrogen peroxide (R07463, EC 1.4.3.19). Catalysed by glycine oxidase: IS481_08740.
(4) 1-Deoxy-D-xylulose 5-phosphate + Iminoglycine + Thiocarboxy-[sulfur-carrier protein] => 2-[(2R,5Z)-2-Carboxy-4-methylthiazol-5(2H)-ylidene]ethyl phosphate. 1-Deoxy-D-xylulose 5-phosphate + Iminoglycine + Thiocarboxy-[sulfur-carrier protein] <=> 2-[(2R,5Z)-2-Carboxy-4-methylthiazol-5(2H)-ylidene]ethyl phosphate + Sulfur-carrier protein + 2 H2O (R10247, EC 2.8.1.10). Catalysed by thiazole synthase: IS481_08750.
(5) 2-[(2R,5Z)-2-Carboxy-4-methylthiazol-5(2H)-ylidene]ethyl phosphate => 2-(2-Carboxy-4-methylthiazol-5-yl)ethyl phosphate. Reaction R09977. No gene is listed for this step.
(6) New starting compound: Aminoimidazole ribotide => 4-Amino-2-methyl-5-(phosphooxymethyl)pyrimidine. Aminoimidazole ribotide + S-Adenosyl-L-methionine <=> 4-Amino-2-methyl-5-(phosphooxymethyl)pyrimidine + 5'-Deoxyadenosine + L-Methionine + Formate + CO (R03472, EC 4.1.99.17). Catalysed by phosphomethylpyrimidine synthase: thiC (IS481_08735).
(7) 4-Amino-2-methyl-5-(phosphooxymethyl)pyrimidine => 4-Amino-5-hydroxymethyl-2-methylpyrimidine diphosphate. ATP + 4-Amino-2-methyl-5-(phosphooxymethyl)pyrimidine <=> ADP + 4-Amino-5-hydroxymethyl-2-methylpyrimidine diphosphate (R04509, EC 2.7.4.7). Catalysed by hydroxymethylpyrimidine/phosphomethylpyrimidine kinase: thiD (IS481_09175), IS481_14460; hydroxymethylpyrimidine kinase / phosphomethylpyrimidine kinase / thiamine-phosphate diphosphorylase: thiD (IS481_08755).
(8) 4-Amino-5-hydroxymethyl-2-methylpyrimidine diphosphate + 2-(2-Carboxy-4-methylthiazol-5-yl)ethyl phosphate => Thiamin monophosphate. 4-Amino-5-hydroxymethyl-2-methylpyrimidine diphosphate + 2-(2-Carboxy-4-methylthiazol-5-yl)ethyl phosphate <=> Thiamin monophosphate + Diphosphate + CO2 (R10712, EC 2.5.1.3). Catalysed by hydroxymethylpyrimidine kinase / phosphomethylpyrimidine kinase / thiamine-phosphate diphosphorylase: thiD.
(9) Thiamin monophosphate => Thiamin diphosphate. ATP + Thiamin monophosphate <=> ADP + Thiamin diphosphate (R00617, EC 2.7.4.16). Catalysed by thiamine-monophosphate kinase: thiL (IS481_01720).

## Pyridoxal phosphate biosynthesis, erythrose-4P => pyridoxal-P (module M00124, partly present)
(1) D-Erythrose 4-phosphate <=> 4-Phospho-D-erythronate. Reaction R01825. No gene is listed for this step.
(2) 4-Phospho-D-erythronate <=> 2-Oxo-3-hydroxy-4-phosphobutanoate. Reaction R04210. No gene is listed for this step.
(3) 2-Oxo-3-hydroxy-4-phosphobutanoate <=> O-Phospho-4-hydroxy-L-threonine. O-Phospho-4-hydroxy-L-threonine + 2-Oxoglutarate <=> 2-Oxo-3-hydroxy-4-phosphobutanoate + L-Glutamate (R05085, EC 2.6.1.52). Catalysed by phosphoserine aminotransferase: serC (IS481_06300).
(4) O-Phospho-4-hydroxy-L-threonine => 2-Amino-3-oxo-4-phosphonooxybutyrate. O-Phospho-4-hydroxy-L-threonine + NAD+ <=> 2-Amino-3-oxo-4-phosphonooxybutyrate + NADH + H+ (R05681, EC 1.1.1.262). Catalysed by 4-hydroxythreonine-4-phosphate dehydrogenase: pdxA (IS481_15040).
(5) 2-Amino-3-oxo-4-phosphonooxybutyrate => 3-Amino-2-oxopropyl phosphate. 2-Amino-3-oxo-4-phosphonooxybutyrate <=> 3-Amino-2-oxopropyl phosphate + CO2 (R07406, EC 1.1.1.262). Catalysed by 4-hydroxythreonine-4-phosphate dehydrogenase: pdxA.
(6) 3-Amino-2-oxopropyl phosphate => Pyridoxine phosphate. 3-Amino-2-oxopropyl phosphate + 1-Deoxy-D-xylulose 5-phosphate <=> Pyridoxine phosphate + Orthophosphate + 2 H2O (R05838, EC 2.6.99.2). Catalysed by pyridoxine 5-phosphate synthase: IS481_04660.
(7) Pyridoxine phosphate => Pyridoxal phosphate. Pyridoxine phosphate + Oxygen <=> Hydrogen peroxide + Pyridoxal phosphate (R00278, EC 1.4.3.5). Catalysed by pyridoxamine 5'-phosphate oxidase: IS481_04500, pdxH (IS481_12705).

## C1-unit interconversion, prokaryotes (module M00140, partly present)
(1) Tetrahydrofolate => 5,10-Methylenetetrahydrofolate. 5,10-Methylenetetrahydrofolate + Glycine + H2O <=> Tetrahydrofolate + L-Serine (R00945, EC 2.1.2.1). Catalysed by glycine hydroxymethyltransferase: IS481_12735.
(2) 5,10-Methylenetetrahydrofolate <=> 5,10-Methenyltetrahydrofolate. 5,10-Methylenetetrahydrofolate + NADP+ <=> 5,10-Methenyltetrahydrofolate + NADPH (R01220, EC 1.5.1.5). Catalysed by methylenetetrahydrofolate dehydrogenase (NADP+) / methenyltetrahydrofolate cyclohydrolase: folD (IS481_07380).
(3) 5,10-Methenyltetrahydrofolate <=> 10-Formyltetrahydrofolate. 5,10-Methenyltetrahydrofolate + H2O <=> 10-Formyltetrahydrofolate + H+ (R01655, EC 3.5.4.9). Catalysed by methylenetetrahydrofolate dehydrogenase (NADP+) / methenyltetrahydrofolate cyclohydrolase: folD.
(4) 10-Formyltetrahydrofolate => Tetrahydrofolate. Reaction R00943. No gene is listed for this step.

## Further reactions
Uroporphyrinogen III => Precorrin 2. 2 S-Adenosyl-L-methionine + Uroporphyrinogen III <=> 2 S-Adenosyl-L-homocysteine + Precorrin 2 (R03194, EC 2.1.1.107). Catalysed by uroporphyrin-III C-methyltransferase: cobA (IS481_07065), cobA (IS481_07455); uroporphyrin-III C-methyltransferase: IS481_13870.
Sirohydrochlorin => Cobalt-sirohydrochlorin. Sirohydrochlorin + Cobalt ion <=> Cobalt-sirohydrochlorin + 2 H+ (R05807, EC 4.99.1.3). Catalysed by sirohydrochlorin cobaltochelatase: IS481_08130.
Cobyrinate => Cob(II)yrinate a,c diamide. Cobyrinate + 2 L-Glutamine + 2 ATP + 2 H2O <=> Cob(II)yrinate a,c diamide + 2 L-Glutamate + 2 ADP + 2 Orthophosphate (R05815, EC 6.3.5.11). Catalysed by cobyrinic acid a,c-diamide synthase: IS481_09550.
Hydrogenobyrinate => Hydrogenobyrinate a,c diamide. Hydrogenobyrinate + 2 L-Glutamine + 2 ATP + 2 H2O <=> Hydrogenobyrinate a,c diamide + 2 Orthophosphate + 2 L-Glutamate + 2 ADP (R05224, EC 6.3.5.9). Catalysed by cobyrinic acid a,c-diamide synthase: IS481_09550.
Demethylmenaquinol => Menaquinol. Demethylmenaquinol + S-Adenosyl-L-methionine <=> Menaquinol + S-Adenosyl-L-homocysteine (R09736, EC 2.1.1.163). Catalysed by demethylmenaquinone methyltransferase / 2-methoxy-6-polyprenyl-1,4-benzoquinol methylase: ubiE.
Cob(II)yrinate a,c diamide => Adenosyl cobyrinate a,c diamide. 2 ATP + 2 Cob(II)yrinate a,c diamide + [Reduced NADPH---hemoprotein reductase] <=> 2 Triphosphate + 2 Adenosyl cobyrinate a,c diamide + [Oxidized NADPH---hemoprotein reductase] (R12184, EC 2.5.1.17). Catalysed by cob(I)alamin adenosyltransferase: IS481_18125; cob(I)alamin adenosyltransferase: IS481_09545.
Adenosyl cobyrinate hexaamide => Adenosyl cobinamide. ATP + Adenosyl cobyrinate hexaamide + (R)-1-Aminopropan-2-ol <=> ADP + Orthophosphate + Adenosyl cobinamide (R07302, EC 6.3.1.10). Catalysed by adenosylcobinamide-phosphate synthase: IS481_06185, ampE (IS481_09560).
Adenosyl cobyrinate hexaamide => Adenosyl cobinamide phosphate. Adenosyl cobyrinate hexaamide + D-1-Aminopropan-2-ol O-phosphate + ATP <=> Adenosyl cobinamide phosphate + ADP + Orthophosphate (R06529, EC 6.3.1.10). Catalysed by adenosylcobinamide-phosphate synthase: IS481_06185, ampE.
Dimethylbenzimidazole => N1-(5-Phospho-alpha-D-ribosyl)-5,6-dimethylbenzimidazole. Nicotinate D-ribonucleotide + Dimethylbenzimidazole <=> Nicotinate + N1-(5-Phospho-alpha-D-ribosyl)-5,6-dimethylbenzimidazole + H+ (R04148, EC 2.4.2.21). Catalysed by nicotinate-nucleotide--dimethylbenzimidazole phosphoribosyltransferase: IS481_15475.
Coproporphyrin III => Fe-coproporphyrin III. Fe-coproporphyrin III + 2 H+ <=> Coproporphyrin III + Fe2+ (R11329, EC 4.99.1.9). Catalysed by protoporphyrin/coproporphyrin ferrochelatase: IS481_10785.
D-Glucose 1-phosphate => UDP-glucose. UTP + D-Glucose 1-phosphate <=> Diphosphate + UDP-glucose (R00289, EC 2.7.7.9). Catalysed by UTP--glucose-1-phosphate uridylyltransferase: galU (IS481_05715).
UDP-glucose => UDP-glucuronate. UDP-glucose + H2O + 2 NAD+ <=> UDP-glucuronate + 2 NADH + 2 H+ (R00286, EC 1.1.1.22). Catalysed by UDPglucose 6-dehydrogenase: IS481_01280, IS481_01325, IS481_05085.
Dethiobiotin => Biotin. Dethiobiotin + Sulfur donor + 2 S-Adenosyl-L-methionine + 2 e- + 2 H+ <=> Biotin + 2 L-Methionine + 2 5'-Deoxyadenosine (R01078, EC 2.8.1.6). Catalysed by biotin synthase: bioB (IS481_08760).
3-Aminopropanal => beta-Alanine. 3-Aminopropanal + NAD+ + H2O <=> beta-Alanine + NADH + H+ (R00904, EC 1.2.1.3). Catalysed by aldehyde dehydrogenase (NAD+): IS481_04230.
Chorismate => 4-Amino-4-deoxychorismate. Chorismate + L-Glutamine <=> 4-Amino-4-deoxychorismate + L-Glutamate (R01716, EC 2.6.1.85). Catalysed by para-aminobenzoate synthetase / 4-amino-4-deoxychorismate lyase: pabB (IS481_11425).
4-Amino-4-deoxychorismate => 4-Aminobenzoate. 4-Amino-4-deoxychorismate <=> 4-Aminobenzoate + Pyruvate (R05553, EC 4.1.3.38). Catalysed by para-aminobenzoate synthetase / 4-amino-4-deoxychorismate lyase: pabB.
Phylloquinone => Phylloquinol. Phylloquinone + NADH + H+ <=> Phylloquinol + NAD+ (R03816, EC 1.6.5.2). Catalysed by NAD(P)H dehydrogenase (quinone): wrbA (IS481_12570).
Heme => Heme O. Heme + H2O + trans,trans-Farnesyl diphosphate <=> Heme O + Diphosphate (R07411, EC 2.5.1.141). Catalysed by heme o synthase: IS481_12470, IS481_14295.
Heme O => Heme A. Heme O + H2O + 2 Acceptor <=> Heme A + 2 Reduced acceptor (R07412, EC 1.17.99.9). Catalysed by heme a synthase: IS481_14300.
GTP => 7,8-Dihydroneopterin 3'-triphosphate. GTP + H2O <=> 7,8-Dihydroneopterin 3'-triphosphate + Formate (R00424, EC 3.5.4.16). Catalysed by GTP cyclohydrolase IA: IS481_05180; GTP cyclohydrolase IB: IS481_12940.
7,8-Dihydroneopterin 3'-triphosphate => 6-Pyruvoyltetrahydropterin. 7,8-Dihydroneopterin 3'-triphosphate <=> 6-Pyruvoyltetrahydropterin + Triphosphate (R04286, EC 4.2.3.12). Catalysed by 6-pyruvoyltetrahydropterin/6-carboxytetrahydropterin synthase: IS481_00505.
4-Methyl-5-(2-phosphooxyethyl)thiazole + 4-Amino-5-hydroxymethyl-2-methylpyrimidine diphosphate => Thiamin monophosphate. 4-Amino-5-hydroxymethyl-2-methylpyrimidine diphosphate + 4-Methyl-5-(2-phosphooxyethyl)thiazole <=> Diphosphate + Thiamin monophosphate (R03223, EC 2.5.1.3). Catalysed by hydroxymethylpyrimidine kinase / phosphomethylpyrimidine kinase / thiamine-phosphate diphosphorylase: thiD.
Menaquinone => Menaquinol. Menaquinone + H+ + NADH <=> Menaquinol + NAD+ (R02964, EC 1.6.5.2). Catalysed by NAD(P)H dehydrogenase (quinone): wrbA.
NAD+ => NADP+. ATP + NAD+ <=> ADP + NADP+ (R00104, EC 2.7.1.23). Catalysed by NAD+ kinase: IS481_14695.
Dihydrofolate <=> Folate. Dihydrofolate + NAD+ <=> Folate + NADH + H+ (R02235, EC 1.5.1.3). Catalysed by dihydrofolate reductase: IS481_06755.
Folate => Tetrahydrofolate. Tetrahydrofolate + 2 NAD+ <=> Folate + 2 NADH + 2 H+ (R00937, EC 1.5.1.3). Catalysed by dihydrofolate reductase: IS481_06755.
Tetrahydrofolate <=> THF-L-glutamate. ATP + Tetrahydrofolate + L-Glutamate <=> ADP + Orthophosphate + THF-L-glutamate (R00942, EC 6.3.2.17). Catalysed by dihydrofolate synthase / folylpolyglutamate synthase: folC.
Folate => Tetrahydrofolate. Tetrahydrofolate + 2 NADP+ <=> Folate + 2 NADPH + 2 H+ (R00940, EC 1.5.1.3). Catalysed by dihydrofolate reductase: IS481_06755.
Dihydrofolate <=> Folate. Dihydrofolate + NADP+ <=> Folate + NADPH + H+ (R02236, EC 1.5.1.3). Catalysed by dihydrofolate reductase: IS481_06755.
4-Amino-5-hydroxymethyl-2-methylpyrimidine => 4-Amino-2-methyl-5-(phosphooxymethyl)pyrimidine. ATP + 4-Amino-5-hydroxymethyl-2-methylpyrimidine <=> ADP + 4-Amino-2-methyl-5-(phosphooxymethyl)pyrimidine (R03471, EC 2.7.1.49). Catalysed by hydroxymethylpyrimidine/phosphomethylpyrimidine kinase: thiD, IS481_14460; hydroxymethylpyrimidine kinase / phosphomethylpyrimidine kinase / thiamine-phosphate diphosphorylase: thiD.
Enzyme N6-(dihydrolipoyl)lysine <=> Enzyme N6-(lipoyl)lysine. Enzyme N6-(dihydrolipoyl)lysine + NAD+ <=> Enzyme N6-(lipoyl)lysine + NADH + H+ (R07618, EC 1.8.1.4). Catalysed by dihydrolipoyl dehydrogenase: lpdA (IS481_07405), lpdA (IS481_10005).
L-Methionine => S-Adenosyl-L-methionine. Orthophosphate + Diphosphate + S-Adenosyl-L-methionine <=> ATP + L-Methionine + H2O (R00177, EC 2.5.1.6). Catalysed by S-adenosylmethionine synthetase: IS481_03435.
Nicotinate => Nicotinate D-ribonucleotide. Nicotinate D-ribonucleotide + Diphosphate + ADP + Orthophosphate <=> Nicotinate + 5-Phospho-alpha-D-ribose 1-diphosphate + ATP + H2O + H+ (R01724, EC 6.3.4.21). Catalysed by nicotinate phosphoribosyltransferase: pncB (IS481_02320).
Cob(I)alamin => Cobamide coenzyme. ATP + Cob(I)alamin <=> Triphosphate + Cobamide coenzyme (R01492, EC 2.5.1.17). Catalysed by cob(I)alamin adenosyltransferase: IS481_18125; cob(I)alamin adenosyltransferase: IS481_09545.
3-(4-Hydroxyphenyl)pyruvate => Homogentisate. 3-(4-Hydroxyphenyl)pyruvate + Oxygen <=> Homogentisate + CO2 (R02521, EC 1.13.11.27). Catalysed by 4-hydroxyphenylpyruvate dioxygenase: hppD (IS481_15290).
L-Cysteine => [Enzyme]-S-sulfanylcysteine. [Enzyme]-cysteine + L-Cysteine <=> [Enzyme]-S-sulfanylcysteine + L-Alanine (R07460, EC 2.8.1.7). Catalysed by cysteine desulfurase: IS481_07155.
7,8-Dihydrobiopterin => Tetrahydrobiopterin. Tetrahydrobiopterin + NADP+ <=> 7,8-Dihydrobiopterin + NADPH + H+ (R11765, EC 1.5.1.3). Catalysed by dihydrofolate reductase: IS481_06755.
THF-polyglutamate <=> THF-polyglutamate. ATP + THF-polyglutamate(n) + L-Glutamate <=> ADP + Orthophosphate + THF-polyglutamate(n+1) (R04241, EC 6.3.2.17). Catalysed by dihydrofolate synthase / folylpolyglutamate synthase: folC.

## Modules complete in this genome
Riboflavin biosynthesis, plants and bacteria, GTP => riboflavin/FMN/FAD (M00125)
Tetrahydrofolate biosynthesis, GTP => THF (M00126)
Adenine ribonucleotide biosynthesis, IMP => ADP,ATP (M00049)
Pyrimidine ribonucleotide biosynthesis, UMP => UDP/UTP,CDP/CTP (M00052)
NAD biosynthesis, aspartate => quinolinate => NAD (M00115)
Glutathione biosynthesis, glutamate => glutathione (M00118)
Pantothenate biosynthesis, valine/L-aspartate => pantothenate (M00119)
Coenzyme A biosynthesis, pantothenate => CoA (M00120)
Heme biosynthesis, plants and bacteria, glutamate => heme (M00121)
Lipoic acid biosynthesis, plants and bacteria, octanoyl-ACP => dihydrolipoyl-E2/H (M00881)
Molybdenum cofactor biosynthesis, GTP => molybdenum cofactor (M00880)
